One subsystem of AGORA2 Streptococcus dysgalactiae subsp equisimilis GGS 124, a genome-scale metabolic model of Streptococcus dysgalactiae subsp equisimilis GGS 124, version 2.01: 18 reactions and 3 genes.

1. Hydrolysis of L-alanyl-L-aspartate, EC 3.4.11.23
   L-alanyl-L-aspartate + H2O ⇌ L-alanine + L-aspartate  (cytosol)
   Genes: (I6H74_RS08235 [WP_012767188.1] or SDEG_RS06655) or SDEG_RS09135

2. Hydrolysis of L-alanyl-L-glutamine, EC 3.4.11.23
   L-alanyl-L-glutamine + H2O ⇌ L-alanine + L-glutamine  (cytosol)
   Genes: (I6H74_RS08235 [WP_012767188.1] or SDEG_RS06655) or SDEG_RS09135

3. Hydrolysis of L-alanyl-L-glutamate, EC 3.4.11.23
   L-alanyl-L-glutamate + H2O ⇌ L-alanine + L-glutamate  (cytosol)
   Genes: (I6H74_RS08235 [WP_012767188.1] or SDEG_RS06655) or SDEG_RS09135

4. Hydrolysis of L-alanylglycine, EC 3.4.11.23
   L-alanylglycine + H2O ⇌ L-alanine + Glycine  (cytosol)
   Genes: (I6H74_RS08235 [WP_012767188.1] or SDEG_RS06655) or SDEG_RS09135

5. Hydrolysis of L-alanyl-L-histidine, EC 3.4.11.23
   L-alanyl-L-histidine + H2O ⇌ L-alanine + L-histidine  (cytosol)
   Genes: (I6H74_RS08235 [WP_012767188.1] or SDEG_RS06655) or SDEG_RS09135

6. Hydrolysis of L-alanyl-L-leucine, EC 3.4.11.23
   L-alanyl-L-leucine + H2O ⇌ L-alanine + L-leucine  (cytosol)
   Genes: (SDEG_RS06655 or I6H74_RS08235 [WP_012767188.1]) or SDEG_RS09135

7. Hydrolysis of L-alanyl-L-threonine, EC 3.4.11.23
   L-alanyl-L-threonine + H2O ⇌ L-alanine + L-threonine  (cytosol)
   Genes: (SDEG_RS06655 or I6H74_RS08235 [WP_012767188.1]) or SDEG_RS09135

8. Hydrolysis of L-methionyl-L-alanine, EC 3.4.11.23
   H2O + L-methionyl-L-alanine ⇌ L-alanine + L-methionine  (cytosol)
   Genes: (SDEG_RS06655 or I6H74_RS08235 [WP_012767188.1]) or SDEG_RS09135

9. Hydrolysis of Glycyl-L-methionine, EC 3.4.11.23
   Glycyl-L-methionine + H2O ⇌ Glycine + L-methionine  (cytosol)
   Genes: (I6H74_RS08235 [WP_012767188.1] or SDEG_RS06655) or SDEG_RS09135

10. Hydrolysis of Glycyl-L-asparagine, EC 3.4.11.23
   Glycyl-L-asparagine + H2O ⇌ L-asparagine + Glycine  (cytosol)
   Genes: (I6H74_RS08235 [WP_012767188.1] or SDEG_RS06655) or SDEG_RS09135

11. Hydrolysis of Glycyl-L-aspartate, EC 3.4.11.23
   Glycyl-L-aspartate + H2O ⇌ L-aspartate + Glycine  (cytosol)
   Genes: (I6H74_RS08235 [WP_012767188.1] or SDEG_RS06655) or SDEG_RS09135

12. Hydrolysis of Glycyl-L-glutamine, EC 3.4.11.23
   Glycyl-L-glutamine + H2O ⇌ L-glutamine + Glycine  (cytosol)
   Genes: (I6H74_RS08235 [WP_012767188.1] or SDEG_RS06655) or SDEG_RS09135

13. Hydrolysis of Glycyl-L-glutamate, EC 3.4.11.23
   Glycyl-L-glutamate + H2O ⇌ L-glutamate + Glycine  (cytosol)
   Genes: (I6H74_RS08235 [WP_012767188.1] or SDEG_RS06655) or SDEG_RS09135

14. Hydrolysis of Glycylleucine, EC 3.4.11.2
   Glycylleucine + H2O ⇌ Glycine + L-leucine  (cytosol)
   Genes: (I6H74_RS08235 [WP_012767188.1] or SDEG_RS06655) or SDEG_RS09135

15. Hydrolysis of Glycylphenylalanine, EC 3.4.11.2
   Glycylphenylalanine + H2O ⇌ Glycine + L-phenylalanine  (cytosol)
   Genes: (I6H74_RS08235 [WP_012767188.1] or SDEG_RS06655) or SDEG_RS09135

16. Hydrolysis of Prolylglycine, EC 3.4.13.18
   Glycylproline + H2O ⇌ Glycine + L-proline  (cytosol)
   Genes: (SDEG_RS06655 or I6H74_RS08235 [WP_012767188.1]) or SDEG_RS09135

17. Hydrolysis of Glycyl-L-tyrosine, EC 3.4.11.23
   Glycyl-L-tyrosine + H2O ⇌ Glycine + L-tyrosine  (cytosol)
   Genes: (SDEG_RS06655 or I6H74_RS08235 [WP_012767188.1]) or SDEG_RS09135

18. Gly-Cys aminopeptidase
   Gly-Cys + H2O → L-cysteine + Glycine  (cytosol)
   Genes: (I6H74_RS08235 [WP_012767188.1] or SDEG_RS06655) or SDEG_RS09135

Genes: I6H74_RS08235, SDEG_RS06655, SDEG_RS09135

Subsystem: Peptide metabolism